One subsystem of Lactobacillus sp. HMSC068B07 (Tjmoutinho/Lactobacillus), a genome-scale metabolic model of Lactobacillus sp. HMSC068B07: 4 reactions and 3 genes.
The model file names no subsystems; reactions are grouped by the subsystem or pathway that their identifiers have in BiGG, VMH, KEGG or MetaCyc, so a group may be only a fragment of its pathway.

1. rxn03366, EC 1.2.1.-
   H2O + NADP + 5-(2'-Formylethyl)-4,6-dihydroxypicolinate ⇌ NADPH + 2 H+ + 5-(2'-Carboxyethyl)-4,6-dihydroxypicolinate  (cytosol)
   Genes: 1715120_._3_._peg_._2268

2. rxn03365, EC 1.2.1.-
   H2O + NAD + 5-(2'-Formylethyl)-4,6-dihydroxypicolinate ⇌ NADH + 2 H+ + 5-(2'-Carboxyethyl)-4,6-dihydroxypicolinate  (cytosol)
   Genes: 1715120_._3_._peg_._2268

3. 2-oxoadipate dehydrogenase complex, EC 1.2.4.2, 1.8.1.4, 2.3.1.61
   NAD + CoA + H+ + 2-Oxoadipate ⇌ NADH + CO2 + Glutaryl-CoA  (cytosol)
   Genes: 1715120_._3_._peg_._869

4. Indole-3-acetamide amidohydrolase, EC 3.5.1.4
   H2O + Indole-3-acetamide → NH3 + Indoleacetate  (cytosol)
   Genes: 1715120_._3_._peg_._1630

Subsystem: Tryptophan metabolism